Cardiolipin Biosynthesis CL(8:0/11:0/15:0/24:0) (SMP0226657)

Organism: Homo sapiens
Category: Metabolite Pathway / Metabolic

Summary
Cardiolipin (CL) is an important component of the inner mitochondrial membrane where it constitutes about 20% of the total lipid composition. It is essential for the optimal function of numerous enzymes that are involved in mitochondrial energy metabolism (Wikipedia). Cardiolipin biosynthesis occurs mainly in the mitochondria, but there also exists an alternative synthesis route for CDP-diacylglycerol that takes place in the endoplasmic reticulum. This second route may supplement this pathway. All membrane-localized enzymes are coloured dark green in the image. First, dihydroxyacetone phosphate (or glycerone phosphate) from glycolysis is used by the cytosolic enzyme glycerol-3-phosphate dehydrogenase [NAD(+)] to synthesize sn-glycerol 3-phosphate. Second, the mitochondrial outer membrane enzyme glycerol-3-phosphate acyltransferase esterifies an acyl-group to the sn-1 position of sn-glycerol 3-phosphate to form 1-acyl-sn-glycerol 3-phosphate (lysophosphatidic acid or LPA). Third, the enzyme 1-acyl-sn-glycerol-3-phosphate acyltransferase converts LPA into phosphatidic acid (PA or 1,2-diacyl-sn-glycerol 3-phosphate) by esterifying an acyl-group to the sn-2 position of the glycerol backbone. PA is then transferred to the inner mitochondrial membrane to continue cardiolipin synthesis. Fourth, magnesium-dependent phosphatidate cytidylyltransferase catalyzes the conversion of PA into CDP-diacylglycerol. Fifth, CDP-diacylglycerol--glycerol-3-phosphate 3-phosphatidyltransferase synthesizes phosphatidylglycerophosphate (PGP). Sixth, phosphatidylglycerophosphatase and protein-tyrosine phosphatase dephosphorylates PGP to form phosphatidylglycerol (PG). Last, cardiolipin synthase catalyzes the synthesis of cardiolipin by transferring a phosphatidyl group from a second CDP-diacylglycerol to PG. It requires a divalent metal cation cofactor.

Proteins
Glycerol-3-phosphate dehydrogenase [NAD(+)], cytoplasmic (GPD1, P21695); 1-Acyl-sn-glycerol-3-phosphate acyltransferase epsilon (AGPAT5, Q9NUQ2); Phosphatidate cytidylyltransferase 2 (CDS2, O95674); CDP-diacylglycerol--glycerol-3-phosphate 3-phosphatidyltransferase, mitochondrial (PGS1, Q32NB8); Phosphatidylglycerophosphatase and protein-tyrosine phosphatase 1 (PTPMT1, Q8WUK0); Cardiolipin synthase (CRLS1, Q9UJA2); Glycerol-3-phosphate acyltransferase

Genes in the diagram
GPAM

Metabolites
CDP-DG(15:0/24:0); Coenzyme A; Cytidine monophosphate; Cytidine triphosphate; Dihydroxyacetone phosphate; Glycerol 3-phosphate; Hydrogen Ion; LysoPA(8:0/0:0); NAD; NADH; Octanoyl-CoA; PG(16:0/16:0); Phosphate; Pyrophosphate; Undecanoyl-CoA; Water

Reactions among these elements
1. Dihydroxyacetone phosphate + NADH => Glycerol 3-phosphate + NAD; catalysed by Glycerol-3-phosphate dehydrogenase [NAD(+)], cytoplasmic (GPD1)
2. Octanoyl-CoA + Glycerol 3-phosphate => Coenzyme A + LysoPA(8:0/0:0); catalysed by Glycerol-3-phosphate acyltransferase (GPAM)

References
PMID 16678169, PMID 21173190, PMID 22409430, PMID 16460752, PMID 24549054, PMID 7772607, PMID 14702039, PMID 17974005